MetaCyc:L-arginine biosynthesis I (via L-ornithine) in an organism or community that the file does not name
Subsystem of Model Exported from COBRA Toolbox (emilpaulitz/PCM), a genome-scale metabolic model of an organism or community that the file does not name. It holds 6 reactions and 5 genes.

1. CBP synthase, EC 6.3.5.5
   H2O, water + 2 Adenosine 5-triphosphate + Glutamine + Bicarbonate + 3.20594 prot_G00017 + 1.25706 prot_G00861 => 2 Adenosine 5-diphosphate + Orthophosphate + Glutamate + 2 H+, proton + Carbamoyl phosphate  (chloroplast)
   Genes: ATTul_0_1G36750 and ATTul_0_3G36640

2. 2-(Nomega-L-arginino)succinate arginine-lyase (fumarate-forming) (reversible), EC 4.3.2.1
   L-Arginine + 2 H+, proton + Fumarate + 0.00456513 prot_G01218 => N-(L-Arginino)succinate  (chloroplast)
   Genes: ATTul_0_5G19070

3. 2-(Nomega-L-arginino)succinate arginine-lyase (fumarate-forming), EC 4.3.2.1
   N-(L-Arginino)succinate + 0.00456513 prot_G01218 => L-Arginine + 2 H+, proton + Fumarate  (chloroplast)
   Genes: ATTul_0_5G19070

4. Carbamoyl-phosphate:L-ornithine carbamoyltransferase, EC 2.1.3.3
   L-Ornithine + Carbamoyl phosphate + 0.0126844 prot_G00020 => Orthophosphate + L-Citrulline  (chloroplast)
   Genes: ATTul_0_1G67800

5. Carbamoyl-phosphate:L-ornithine carbamoyltransferase (reversible), EC 2.1.3.3
   Orthophosphate + L-Citrulline + 0.105704 prot_G00020 => L-Ornithine + Carbamoyl phosphate  (chloroplast)
   Genes: ATTul_0_1G67800

6. L-Citrulline:L-aspartate ligase (AMP-forming), EC 6.3.4.5
   Adenosine 5-triphosphate + Aspartate + L-Citrulline + 0.723137 prot_G01036 => Adenosine 5-monophosphate + Diphosphate, Pyrophosphate + N-(L-Arginino)succinate  (chloroplast)
   Genes: ATTul_0_4G32210